Purine catabolism in Faecalibacterium prausnitzii M21/2
Subsystem of Faecalibacterium prausnitzii M21/2 (Venkateshwaran-32/microbiome_butyrate_production_research-), a genome-scale metabolic model of Faecalibacterium prausnitzii M21/2. It holds 8 reactions and 9 genes.

reaction | equation | compartment | EC | gene rule | PMID
5aizc decarboxylase | 5-amino-1-(5-phospho-D-ribosyl)imidazole-4-carboxylate + H+ => 5-amino-1-(5-phospho-D-ribosyl)imidazole + CO2 | cytoplasm | 4.1.1.21 | (g.1374.peg.2286 and unknown gene) or g.1374.peg.2286 | -
5-Nucleotidase (IMP) | H2O + IMP => Inosine + phosphate | cytoplasm | 3.1.3.5, 3.1.3.99 | g.1374.peg.1034 or g.1374.peg.1573 or g.1374.peg.2215 | -
Purine-Nucleoside Phosphorylase (Inosine) | Inosine + phosphate <=> Hypoxanthine + alpha-D-Ribose 1-phosphate | cytoplasm | 2.4.2.1, 2.4.2.15 | g.1374.peg.2504 or g.1374.peg.2404 or g.1374.peg.271 | -
Purine-Nucleoside Phosphorylase (Deoxyinosine) | Deoxyinosine + phosphate <=> 2-Deoxy-D-ribose 1-phosphate + Hypoxanthine | cytoplasm | 2.4.2.1, 2.4.2.4 | g.1374.peg.2504 or g.1374.peg.2404 or g.1374.peg.271 | -
Purine-Nucleoside Phosphorylase (Deoxyadenosine) | 2-deoxyadenosine + phosphate <=> 2-Deoxy-D-ribose 1-phosphate + Adenine | cytoplasm | 2.4.2.1 | g.1374.peg.2504 or g.1374.peg.2404 or g.1374.peg.271 | -
Purine-Nucleoside Phosphorylase (Deoxyguanosine) | Deoxyguanosine + phosphate <=> 2-Deoxy-D-ribose 1-phosphate + Guanine | cytoplasm | 2.4.2.1, 2.4.2.4 | g.1374.peg.271 or g.1374.peg.2404 or g.1374.peg.2504 | -
Purine-Nucleoside Phosphorylase (Guanosine) | Guanosine + phosphate <=> Guanine + alpha-D-Ribose 1-phosphate | cytoplasm | 2.4.2.1, 2.4.2.15 | g.1374.peg.271 or g.1374.peg.2504 or g.1374.peg.2404 | -
Xanthine phosphoribosyltransferase, reversible | Diphosphate + Xanthosine 5-phosphate <=> 5-Phospho-alpha-D-ribose 1-diphosphate + Xanthine | cytoplasm | 2.4.2.22, 2.4.2.8 | g.1374.peg.65 or g.1374.peg.567 | -

Genes: g.1374.peg.2286, g.1374.peg.1034, g.1374.peg.1573, g.1374.peg.2215, g.1374.peg.2504, g.1374.peg.2404, g.1374.peg.271, g.1374.peg.65, g.1374.peg.567